One subsystem of Path2Models BMID000000142477, a genome-scale metabolic model of Sulfolobus islandicus (strain REY15A): 7 reactions and 5 genes.
The model assigns no subsystems; reactions are grouped by the KEGG pathway of their KEGG reaction, so a group may be only a fragment of its pathway. Arrows are two-way because the pipeline did not curate directions.

1. D-glyceraldehyde-3-phosphate aldose-ketose-isomerase, EC 5.3.1.1
   glycerone phosphate ⇌ D-glyceraldehyde 3-phosphate  (intracellular)
   Genes: tpiA [SiRe_2615]

2. 1D-myo-inositol-3-phosphate lyase (isomerizing), EC 5.5.1.4
   beta-D-glucose 6-phosphate(2-) ⇌ 1D-myo-inositol 3-phosphate(2-)  (intracellular)
   Genes: SIRE_RS06055 [SiRe_1197] or SIRE_RS08470 [SiRe_1666]

3. 1D-myo-Inositol 3-phosphate phosphohydrolase, EC 3.1.3.25
   H2O + 1D-myo-inositol 3-phosphate(2-) ⇌ myo-inositol + phosphate  (intracellular)
   Genes: SIRE_RS01055 [SiRe_0209]

4. 1D-myo-Inositol 4-phosphate phosphohydrolase, EC 3.1.3.25
   H2O + 1D-myo-inositol 4-phosphate(2-) ⇌ myo-inositol + phosphate  (intracellular)
   Genes: SIRE_RS01055 [SiRe_0209]

5. 1D-myo-Inositol 1-phosphate phosphohydrolase, EC 3.1.3.25
   H2O + 1D-myo-inositol 1-phosphate(2-) ⇌ myo-inositol + phosphate  (intracellular)
   Genes: SIRE_RS01055 [SiRe_0209]

6. 3-Oxopropanoate:NAD+ oxidoreductase (decarboxylating, CoA-acetylating), EC 1.2.1.-, 1.2.1.18, 1.2.1.27
   CoA + 3-oxopropanoate + NAD(+) ⇌ NADH(2-) + CO(2) + acetyl-CoA(4-)  (intracellular)
   Genes: SIRE_RS01905 [SiRe_0376]

7. 3-Oxopropanoate:NADP+ oxidoreductase (decarboxylating, CoA-acetylating), EC 1.2.1.-, 1.2.1.18
   CO(2) + acetyl-CoA(4-) + NADPH ⇌ CoA + 3-oxopropanoate + NADP(+)  (intracellular)
   Genes: SIRE_RS01905 [SiRe_0376]

Genes: tpiA, SIRE_RS01905, SIRE_RS01055, SIRE_RS06055, SIRE_RS08470

Subsystem: Inositol phosphate metabolism